Bl_obeum_A2162 (cumbof/muODE): guanosine nucleotides degradation III
Organism: an organism or community that the file does not name
11 reactions and 1 gene.

1. Adenosine:phosphate alpha-D-ribosyltransferase, EC 2.4.2.1
   Phosphate + Adenosine ⇌ Adenine + Ribose 1-phosphate  (cytosol)
   Genes: NZ_DS483518_1_75

2. Deoxyadenosine:orthophosphate ribosyltransferase, EC 2.4.2.1
   Phosphate + Deoxyadenosine ⇌ Adenine + deoxyribose-1-phosphate  (cytosol)
   Genes: NZ_DS483518_1_75

3. Deoxyguanosine:orthophosphate ribosyltransferase, EC 2.4.2.1
   Phosphate + Deoxyguanosine ⇌ Guanine + deoxyribose-1-phosphate  (cytosol)
   Genes: NZ_DS483518_1_75

4. guanosine:phosphate alpha-D-ribosyltransferase, EC 2.4.2.1
   Phosphate + Guanosine ⇌ Ribose 1-phosphate + Guanine  (cytosol)
   Genes: NZ_DS483518_1_75

5. inosine:phosphate alpha-D-ribosyltransferase, EC 2.4.2.1
   Phosphate + Inosine ⇌ Ribose 1-phosphate + HYXN  (cytosol)
   Genes: NZ_DS483518_1_75

6. Deoxyinosine:orthophosphate ribosyltransferase, EC 2.4.2.1
   Phosphate + Deoxyinosine ⇌ HYXN + deoxyribose-1-phosphate  (cytosol)
   Genes: NZ_DS483518_1_75

7. deoxyuridine:orthophosphate 2-deoxy-D-ribosyltransferase, EC 2.4.2.3, 2.4.2.2
   Phosphate + Deoxyuridine ⇌ Uracil + deoxyribose-1-phosphate  (cytosol)
   Genes: NZ_DS483518_1_75

8. purine-nucleoside:phosphate ribosyltransferase, EC 2.4.2.1
   Phosphate + Nebularine ⇌ Ribose 1-phosphate + Purine  (cytosol)
   Genes: NZ_DS483518_1_75

9. N-Ribosylnicotinamide:orthophosphate ribosyltransferase, EC 2.4.2.1
   Phosphate + N-Ribosylnicotinamide → H+ + Ribose 1-phosphate + Nicotinamide  (cytosol)
   Genes: NZ_DS483518_1_75

10. Nicotinate D-ribonucleoside:orthophosphate ribosyltransferase, EC 2.4.2.1
   Phosphate + Nicotinate D-ribonucleoside → H+ + Ribose 1-phosphate + Niacin  (cytosol)
   Genes: NZ_DS483518_1_75

11. Xanthosine:orthophosphate ribosyltransferase, EC 2.4.2.1
   Phosphate + Xanthosine → Ribose 1-phosphate + XAN  (cytosol)
   Genes: NZ_DS483518_1_75